Transport, extracellular in Gallibacterium anatis UMN179
Subsystem of KBase model GCF_000209675.1, a genome-scale metabolic model of Gallibacterium anatis UMN179. It holds 3 reactions and 2 genes.
The model file names no subsystems; reactions are grouped by the subsystem or pathway that their identifiers have in BiGG, VMH, KEGG or MetaCyc, so a group may be only a fragment of its pathway.

1. Na+/Proline-L symporter
   L-Proline [extracellular space] + Na+ [extracellular space] <=> L-Proline [cytosol] + Na+ [cytosol]
   Genes: UMN179_RS03700

2. L-lactate reversible transport via proton symport
   H+ [extracellular space] + L-Lactate [extracellular space] <=> H+ [cytosol] + L-Lactate [cytosol]
   Genes: UMN179_RS02795

3. calcium transport in/out via proton antiporter, EC 2.A.19.-.-
   Ca2+ [extracellular space] + H+ [cytosol] => Ca2+ [cytosol] + H+ [extracellular space]